3,8-divinyl-chlorophyllide a biosynthesis III (aerobic, light independent) in an organism or community that the file does not name
Subsystem of CFT073 (PaulineGHG/aucomana), a genome-scale metabolic model of an organism or community that the file does not name. It holds 5 reactions and 11 genes.

1. Uroporphyrinogen decarboxylase (UROGENDECARBOX-RXN)
   uroporphyrinogen-III + 4 H+ => coproporphyrinogen III + 4 CO2  (cytosol)
   Genes: c4954

2. Coproporphyrinogen III oxidase, aerobic (RXN0-1461)
   coproporphyrinogen III + 2 H+ + dioxygen => 2 CO2 + 2 H2O + protoporphyrinogen IX  (cytosol)
   Genes: (c2970) or (c4314) or (c4816) or (c3541)

3. Protoporphyrinogen oxidase (PROTOPORGENOXI-RXN)
   protoporphyrinogen IX + 3 dioxygen => protoporphyrin IX + 3 hydrogen peroxide  (cytosol)
   Genes: (c4721) or (c4797)

4. Mg-protoporphyrin IX magnesium-lyase (RXN1F-20)
   ATP + protoporphyrin IX + Mg2+ + H2O => 3 H+ + Mg-protoporphyrin + phosphate + ADP  (cytosol)
   Genes: (c4687) or (c2813) or (c1773)

5. S-adenosyl-L-methionine:magnesium-protoporphyrin-IX (RXN-MG-PROTOPORPHYRIN-METHYLESTER-SYN)
   Mg-protoporphyrin + S-adenosyl-L-methionine => S-adenosyl-L-homocysteine + magnesium-protoporphyrin IX 13-monomethyl ester  (cytosol)
   Genes: c1063

Genes: c4721, c4797, c1063, c2970, c4314, c4816, c3541, c4687, c2813, c1773, c4954